One subsystem of Lactobacillus plantarum strain NAB1 (Tjmoutinho/Lactobacillus), a genome-scale metabolic model of Lactiplantibacillus plantarum: 6 reactions and 1 gene.
The model file names no subsystems; reactions are grouped by the subsystem or pathway that their identifiers have in BiGG, VMH, KEGG or MetaCyc, so a group may be only a fragment of its pathway.

1. hydroxycinnamoyl-CoA:anthocyanidin 3,5-diglucoside 5-O-glucoside-6'''-O-hydroxycinnamoyltransferase, EC 2.3.1.153
   4-Coumaroyl-CoA + Pelargonin <=> CoA + Pelargonidin 3-O-beta-D-glucoside 5-O-(6-coumaroyl-beta-D-glucoside)  (cytosol)
   Genes: 1590_._226_._peg_._3550

2. hydroxycinnamoyl-CoA:anthocyanidin 3,5-diglucoside 5-O-glucoside-6'''-O-hydroxycinnamoyltransferase, EC 2.3.1.153
   Caffeoyl-CoA + Cyanin <=> CoA + Cyanidin 3-glucoside 5-caffeoylglucoside  (cytosol)
   Genes: 1590_._226_._peg_._3550

3. hydroxycinnamoyl-CoA:anthocyanidin 3,5-diglucoside 5-O-glucoside-6'''-O-hydroxycinnamoyltransferase, EC 2.3.1.153
   Caffeoyl-CoA + Delphin <=> CoA + Delphinidin 3-glucoside 5-caffoyl-glucoside  (cytosol)
   Genes: 1590_._226_._peg_._3550

4. hydroxycinnamoyl-CoA:anthocyanidin 3,5-diglucoside 5-O-glucoside-6'''-O-hydroxycinnamoyltransferase, EC 2.3.1.153
   4-Coumaroyl-CoA + Delphin <=> CoA + Delphinidin 3-O-beta-D-glucoside 5-O-(6-coumaroyl-beta-D-glucoside)  (cytosol)
   Genes: 1590_._226_._peg_._3550

5. hydroxycinnamoyl-CoA:anthocyanidin 3,5-diglucoside 5-O-glucoside-6'''-O-hydroxycinnamoyltransferase, EC 2.3.1.153
   Caffeoyl-CoA + Pelargonin <=> CoA + Pelargonidin 3-glucoside 5-caffeoylglucoside  (cytosol)
   Genes: 1590_._226_._peg_._3550

6. hydroxycinnamoyl-CoA:anthocyanidin 3,5-diglucoside 5-O-glucoside-6'''-O-hydroxycinnamoyltransferase, EC 2.3.1.153
   4-Coumaroyl-CoA + Cyanin <=> CoA + Cyanidin 3-O-beta-D-glucoside 5-O-(6-coumaroyl-beta-D-glucoside)  (cytosol)
   Genes: 1590_._226_._peg_._3550

Subsystem: Anthocyanin biosynthesis